Path2Models BMID000000140256: Polyketide sugar unit biosynthesis
Organism: Streptococcus agalactiae serotype Ia (strain ATCC 27591 / A909 / CDC SS700)
4 reactions and 8 genes.
The model assigns no subsystems; reactions are grouped by the KEGG pathway of their KEGG reaction, so a group may be only a fragment of its pathway. Arrows are two-way because the pipeline did not curate directions.

reaction | equation | compartment | EC | gene rule | PMID
MNXR19172_i: dTDP-6-deoxy-L-talose:NADP+ 4-oxidoreductase | H(+) + dTDP-4-dehydro-6-deoxy-L-mannose(2-) + NADPH ⇌ NADP(+) + dTDP-6-deoxy-beta-L-mannose | intracellular | 1.1.1.133, 1.1.1.134 | SAK_1459 or MetaCyc_GHD7_1460_MONOMER | -
MNXR20325_i: dTDP-4-dehydro-6-deoxy-D-glucose 3,5-epimerase | dTDP-4-dehydro-6-deoxy-L-mannose(2-) ⇌ dTDP-4-dehydro-6-deoxy-alpha-D-glucose | intracellular | 5.1.3.13 | SAK_1286 or MetaCyc_GHD7_1287_MONOMER | -
MNXR5009_i: dTDPglucose 4,6-hydro-lyase | H2O + dTDP-4-dehydro-6-deoxy-alpha-D-glucose ⇌ dTDP-alpha-D-glucose | intracellular | 4.2.1.46 | SAK_1285 or MetaCyc_GHD7_1286_MONOMER | -
MNXR31449_i: dTTP:alpha-D-glucose-1-phosphate thymidylyltransferase | H(+) + diphosphate(3-) + dTDP-alpha-D-glucose ⇌ H(+) + dTTP(3-) + alpha-D-glucose 1-phosphate(2-) | intracellular | 2.7.7.24, 2.7.7.33 | SAK_1287 or MetaCyc_GHD7_1288_MONOMER | -